Selenoamino acid metabolism in Bacillus cereus BAG1O 1
Subsystem of AGORA2 Bacillus cereus BAG1O 1, a genome-scale metabolic model of Bacillus cereus BAG1O 1, version 2.01. It holds 4 reactions and 20 genes.

- H2O + selenomethionine <-> 2-Oxobutanoate + Methaneselenol + Ammonium in the cytosol. Cystathionine Gamma-Lyase (EC 4.4.1.1), encoded by 1053167.3.5120.peg.
- H2O + Se-Adenosylselenohomocysteine -> Adenosine + Selenohomocysteine in the cytosol. Se-Adenosylselenohomocysteine Hydrolase (EC 3.3.1.1), encoded by WP_000934365.1 or IC7_RS26815 or WP_016079414.1 or IC7_RS20125 or WP_001007296.1 or IC7_RS26820 or WP_000816790.1 or IC7_RS13840 or WP_000844904.1 or WP_001001096.1 or WP_000798735.1 or WP_000806343.1 or IC7_RS10560 or IC7_RS06520.
- Selenohomocysteine + L-serine -> H2O + Selenocystathionine in the cytosol. Selanocystathionine Beta-Synthase (EC 4.2.1.22), encoded by IC7_RS07055.
- Selenophosphate + L-Seryl-tRNA(Sec) -> H+ + phosphate + L-Selenocysteinyl-tRNA(Sec) in the cytosol. selenocysteine synthase (EC 2.9.1.1), encoded by IC7_RS03165 or WP_000976871.1 or IC7_RS10640 or WP_000975493.1.